Cysteine metabolism in Komagataella phaffii GS115
Subsystem of P. pastoris model iMT1026 v3 (Ampholyt/ppa-yli-comparison), a genome-scale metabolic model of Komagataella phaffii GS115. It holds 9 reactions and 8 genes.

1. cysteine synthase, EC 2.5.1.47, 2.5.1.65
   O-Acetyl-L-serine + Hydrogen sulfide => H+ + Acetate + L-Cysteine  (mitochondria)
   Genes: PAS_chr2-1_0862

2. L-serine hydro-lyase (adding hydrogen sulfide, L-cysteine-forming), EC 4.2.1.22
   L-Serine + Hydrogen sulfide => H2O + L-Cysteine  (cytosol)
   Genes: PAS_chr2-2_0137

3. cysteine oxidase, EC 1.13.11.20
   Oxygen + L-Cysteine => H+ + 3-Sulfino-L-alanine  (cytosol)
   Genes: PAS_chr2-2_0322

4. 3-sulfino-alanine transaminase (irreversible), EC 2.6.1.1
   2-Oxoglutarate + 3-Sulfino-L-alanine => L-Glutamate + 3-Sulfinylpyruvate  (cytosol)
   Genes: PAS_chr1-1_0200 or PAS_chr4_0974

5. 3-sulfinopyruvate hydrolase (spotaneous reaction), EC 3.13.1
   H2O + 3-Sulfinylpyruvate => H+ + Pyruvate + Sulfite  (cytosol)

6. 5-(methylthio)-2,3-dioxopentyl-phosphate phosphohydrolase (isomerizing), EC 3.1.3.77
   H2O + 2,3-diketo-5-methylthio-1-phosphopentane => H+ + Phosphate + 1,2-Dihydroxy-5-(methylthio)pent-1-en-3-one  (cytosol)
   Genes: PAS_chr2-2_0446

7. 1,2-dihydroxy-5-(methylthio)pent-1-en-3-one:oxygen oxidoreductase, EC 1.13.11.54
   Oxygen + 1,2-Dihydroxy-5-(methylthio)pent-1-en-3-one => H+ + Formate + 2-keto-4-methylthiobutyrate  (cytosol)
   Genes: PAS_chr2-1_0422

8. 3-sulfolactate:NAD+ oxidoreductase, EC 1.1.1.272
   H+ + NADH + 3-Sulfopyruvate <=> NAD+ + 3-Sulfolactate  (cytosol)
   Genes: PAS_chr2-1_0360

9. serine O-acetyltransferase, EC 2.3.1.30
   L-Serine + Acetyl-CoA => CoA + O-Acetyl-L-serine  (cytosol)